One subsystem of Path2Models BMID000000140434, a genome-scale metabolic model of Pseudomonas fluorescens (strain SBW25): 2 reactions and 3 genes.
The model assigns no subsystems; reactions are grouped by the KEGG pathway of their KEGG reaction, so a group may be only a fragment of its pathway. Arrows are two-way because the pipeline did not curate directions.

- CoA + 3-oxo-3-phenylpropionyl-CoA ⇌ acetyl-CoA(4-) + benzoyl-CoA in the intracellular. R05506 (EC 2.3.1.-, 2.3.1.16), encoded by PFLU1554.
- H(+) + NADH(2-) + ethylbenzene + dioxygen ⇌ cis-1,2-dihydro-3-ethylcatechol + NAD(+) in the intracellular. R05440 (EC 1.14.12.-), encoded by PFLU2391 or PFLU2392.

Genes: PFLU1554, PFLU2391, PFLU2392

Subsystem: Ethylbenzene degradation